Cardiolipin Biosynthesis CL(i-13:0/a-13:0/i-17:0/i-20:0) (SMP0055475, PW056392)

Organism: Homo sapiens
Category: Disease

Description
Cardiolipin (CL) is an important component of the inner mitochondrial membrane where it constitutes about 20% of the total lipid composition. It is essential for the optimal function of numerous enzymes that are involved in mitochondrial energy metabolism. (Wikipedia) Cardiolipin biosynthesis occurs mainly in the mitochondria, but there also exists an alternative synthesis route for CDP-diacylglycerol that takes place in the endoplasmic reticulum. This second route may supplement this pathway. All membrane-localized enzymes are coloured dark green in the image. First, dihydroxyacetone phosphate (or glycerone phosphate) from glycolysis is used by the cytosolic enzyme glycerol-3-phosphate dehydrogenase [NAD(+)] to synthesize sn-glycerol 3-phosphate. Second, the mitochondrial outer membrane enzyme glycerol-3-phosphate acyltransferase esterifies an acyl-group to the sn-1 position of sn-glycerol 3-phosphate to form 1-acyl-sn-glycerol 3-phosphate (lysophosphatidic acid or LPA). Third, the enzyme 1-acyl-sn-glycerol-3-phosphate acyltransferase converts LPA into phosphatidic acid (PA or 1,2-diacyl-sn-glycerol 3-phosphate) by esterifying an acyl-group to the sn-2 position of the glycerol backbone. PA is then transferred to the inner mitochondrial membrane to continue cardiolipin synthesis. Fourth, magnesium-dependent phosphatidate cytidylyltransferase catalyzes the conversion of PA into CDP-diacylglycerol. Fifth, CDP-diacylglycerol--glycerol-3-phosphate 3-phosphatidyltransferase synthesizes phosphatidylglycerophosphate (PGP). Sixth, phosphatidylglycerophosphatase and protein-tyrosine phosphatase dephosphorylates PGP to form phosphatidylglycerol (PG). Last, cardiolipin synthase catalyzes the synthesis of cardiolipin by transferring a phosphatidyl group from a second CDP-diacylglycerol to PG. It requires a divalent metal cation cofactor. Newly synthesized cardiolipins undergo remodeling, a process carried out by the enzyme tafazzin. A mutated tafazzin gene disrupts this post-synthetic remodeling and causes Barth syndrome (BTHS), an X-linked human disease (PMID: 16973164). BTHS patients seem to lack acyl specificity and consequently, many potential cardiolipin species can exist (PMID: 16226238).

Reactions
1. NADH + Dihydroxyacetone phosphate + Hydrogen Ion => NAD + Glycerol 3-phosphate; catalyst: Glycerol-3-phosphate dehydrogenase [NAD(+)], cytoplasmic (GPD1)
2. Isotridecanoyl-CoA + Glycerol 3-phosphate => Coenzyme A + LPA(i-13:0/0:0); catalyst: Glycerol-3-phosphate acyltransferase 1, mitochondrial (GPAM)
3. Anteisotridecanoyl-CoA + LPA(i-13:0/0:0) => Coenzyme A + PA(i-13:0/a-13:0); catalyst: 1-acyl-sn-glycerol-3-phosphate acyltransferase epsilon (AGPAT5)
4. Cytidine triphosphate + PA(i-13:0/a-13:0) => CDP-DG(i-13:0/a-13:0) + Pyrophosphate; catalyst: Phosphatidate cytidylyltransferase 2 (CDS2); EC 2.7.7.41
5. CDP-DG(i-13:0/a-13:0) + Glycerol 3-phosphate => Cytidine monophosphate + PGP(i-13:0/a-13:0); catalyst: CDP-diacylglycerol--glycerol-3-phosphate 3-phosphatidyltransferase, mitochondrial (PGS1); EC 2.7.8.5
6. PGP(i-13:0/a-13:0) + Water => PG(i-13:0/a-13:0) + Phosphate; catalyst: Phosphatidylglycerophosphatase and protein-tyrosine phosphatase 1 (PTPMT1)
7. PG(i-13:0/a-13:0) + CDP-DG(i-17:0/i-20:0) => Cytidine monophosphate + CL(i-13:0/a-13:0/i-17:0/i-20:0); catalyst: Cardiolipin synthase (CRLS1)

Linked pathways
Glycolysis via Dihydroxyacetone phosphate

Proteins
Phosphatidate cytidylyltransferase 2 (CDS2, O95674); Cardiolipin synthase (CRLS1, Q9UJA2); CDP-diacylglycerol--glycerol-3-phosphate 3-phosphatidyltransferase, mitochondrial (PGS1, Q32NB8); Glycerol-3-phosphate acyltransferase 1, mitochondrial (GPAM, Q9HCL2); Glycerol-3-phosphate dehydrogenase [NAD(+)], cytoplasmic (GPD1, P21695); Phosphatidylglycerophosphatase and protein-tyrosine phosphatase 1 (PTPMT1, Q8WUK0); 1-acyl-sn-glycerol-3-phosphate acyltransferase epsilon (AGPAT5, Q9NUQ2)

Metabolites
Anteisotridecanoyl-CoA; CDP-DG(i-13:0/a-13:0); CDP-DG(i-17:0/i-20:0); CL(i-13:0/a-13:0/i-17:0/i-20:0); Coenzyme A; Cytidine monophosphate; Cytidine triphosphate; Dihydroxyacetone phosphate; Glycerol 3-phosphate; Hydrogen Ion; Isotridecanoyl-CoA; LPA(i-13:0/0:0); NAD; NADH; PA(i-13:0/a-13:0); PG(i-13:0/a-13:0); PGP(i-13:0/a-13:0); Phosphate; Pyrophosphate; Water

References
PMID 16678169, PMID 21173190, PMID 22409430, PMID 18238778, PMID 16460752, PMID 24549054, PMID 7772607, PMID 14702039, PMID 17974005